Cardiolipin Biosynthesis CL(i-13:0/14:0/15:0/17:0) (PW233036)

Organism: Homo sapiens
Category: Metabolic

Summary:
Cardiolipin (CL) is an important component of the inner mitochondrial membrane where it constitutes about 20% of the total lipid composition. It is essential for the optimal function of numerous enzymes that are involved in mitochondrial energy metabolism (Wikipedia). Cardiolipin biosynthesis occurs mainly in the mitochondria, but there also exists an alternative synthesis route for CDP-diacylglycerol that takes place in the endoplasmic reticulum. This second route may supplement this pathway. All membrane-localized enzymes are coloured dark green in the image. First, dihydroxyacetone phosphate (or glycerone phosphate) from glycolysis is used by the cytosolic enzyme glycerol-3-phosphate dehydrogenase [NAD(+)] to synthesize sn-glycerol 3-phosphate. Second, the mitochondrial outer membrane enzyme glycerol-3-phosphate acyltransferase esterifies an acyl-group to the sn-1 position of sn-glycerol 3-phosphate to form 1-acyl-sn-glycerol 3-phosphate (lysophosphatidic acid or LPA). Third, the enzyme 1-acyl-sn-glycerol-3-phosphate acyltransferase converts LPA into phosphatidic acid (PA or 1,2-diacyl-sn-glycerol 3-phosphate) by esterifying an acyl-group to the sn-2 position of the glycerol backbone. PA is then transferred to the inner mitochondrial membrane to continue cardiolipin synthesis. Fourth, magnesium-dependent phosphatidate cytidylyltransferase catalyzes the conversion of PA into CDP-diacylglycerol. Fifth, CDP-diacylglycerol--glycerol-3-phosphate 3-phosphatidyltransferase synthesizes phosphatidylglycerophosphate (PGP). Sixth, phosphatidylglycerophosphatase and protein-tyrosine phosphatase dephosphorylates PGP to form phosphatidylglycerol (PG). Last, cardiolipin synthase catalyzes the synthesis of cardiolipin by transferring a phosphatidyl group from a second CDP-diacylglycerol to PG. It requires a divalent metal cation cofactor.

Reactions among these elements:
1. Dihydroxyacetone phosphate + NADH => Glycerol 3-phosphate + NAD; catalysed by Glycerol-3-phosphate dehydrogenase [NAD(+)], cytoplasmic (GPD1)
2. Isotridecanoyl-CoA + Glycerol 3-phosphate => Coenzyme A + LysoPA(i-13:0/0:0); catalysed by Glycerol-3-phosphate acyltransferase (GPAM)

Proteins:
Glycerol-3-phosphate dehydrogenase [NAD(+)], cytoplasmic (GPD1, P21695); 1-Acyl-sn-glycerol-3-phosphate acyltransferase epsilon (AGPAT5, Q9NUQ2); Phosphatidate cytidylyltransferase 2 (CDS2, O95674); CDP-diacylglycerol--glycerol-3-phosphate 3-phosphatidyltransferase, mitochondrial (PGS1, Q32NB8); Phosphatidylglycerophosphatase and protein-tyrosine phosphatase 1 (PTPMT1, Q8WUK0); Cardiolipin synthase (CRLS1, Q9UJA2); Glycerol-3-phosphate acyltransferase

Genes in the diagram:
GPAM

Metabolites:
Coenzyme A; Cytidine monophosphate; Cytidine triphosphate; Dihydroxyacetone phosphate; Glycerol 3-phosphate; Hydrogen Ion; Isotridecanoyl-CoA; LysoPA(i-13:0/0:0); NAD; NADH; PG(16:0/16:0); Phosphate; Pyrophosphate; Tetradecanoyl-CoA ; Water

References:
PMID 16678169, PMID 21173190, PMID 22409430, PMID 16460752